S94_minglc_871_04-11-2021 (andreas-wagner-uzh/community-assembly-2022): Tryptophan metabolism
Organism: an organism or community that the file does not name
8 reactions.
The model file names no subsystems; reactions are grouped by the subsystem or pathway that their identifiers have in BiGG, VMH, KEGG or MetaCyc, so a group may be only a fragment of its pathway.

reaction | equation | compartment | EC | gene rule | PMID
R01937: rxn01421 | H2O + NADH + H+ + o-Aminomuconate => NAD + NH3 + 2-Oxoadipate | cytosol | - | - | -
R01959: N-Formyl-L-kynurenine amidohydrolase | H2O + N-Formylkynurenine => for + L-Kynurenine | cytosol | - | - | -
R00987: L-Kynurenine hydrolase | H2O + L-Kynurenine => L-Alanine + anth | cytosol | - | - | -
R01816: Anthranilate,tetrahydrobiopterin:oxygen oxidoreductase | O2 + anth + Tetrahydrobiopterin => H2O + Dihydrobiopterin + 3-Hydroxyanthranilate | cytosol | - | - | -
R01956: L-Kynurenine:2-oxoglutarate aminotransferase | 2-Oxoglutarate + L-Kynurenine => L-Glutamate + 4-(2-Aminophenyl)-2,4-dioxobutanoate | cytosol | - | - | -
R00677: L-Tryptophan:oxygen oxidoreductase (deaminating) | H2O + O2 + L-Tryptophan => NH3 + H2O2 + Indolepyruvate | cytosol | - | - | -
R04323: 2-Amino-3-carboxymuconate semialdehyde carboxy-lyase | 2-Amino-3-carboxymuconate semialdehyde => CO2 + 2-Aminomuconate semialdehyde | cytosol | - | - | -
R01814: L-Tryptophan,tetrahydrobiopterin:oxygen oxidoreductase | O2 + L-Tryptophan + Tetrahydrobiopterin => H2O + Dihydrobiopterin + 5-Hydroxy-L-tryptophan | cytosol | - | - | -